Xenobiotics metabolism in Escherichia coli G58 1
Subsystem of AGORA2 Escherichia coli G58 1, a genome-scale metabolic model of Escherichia coli G58 1, version 2.01. It holds 36 reactions and 39 genes.

1. 2-Aryl-2-methylmalonate carboxy-lyase
   2-Aryl-2-methylmalonate + H+ <=> 2-Arylpropionate + CO2  (cytosol)
   Genes: BE95_RS09715 or WP_001283490.1

2. alcophosphamide:NAD+ oxidoreductase
   Aldophosphamide + H+ + NADH <=> Alcophosphamide + NAD+  (cytosol)
   Genes: BE95_RS04025 or WP_001058802.1 or BE95_RS15005 or BE95_RS19275 or WP_000741518.1 or BE95_RS13760 or BE95_RS00700

3. 2-carboxybenzaldehyde dehydrogenase
   H2O + NAD+ + o-Formylbenzoic acid <=> 2 H+ + NADH + Phthalate  (cytosol)
   Genes: BE95_RS04885 or WP_000799956.1

4. Cyclohexylamine:oxygen oxidoreductase (deaminating)
   Cyclohexylamine + H2O + O2 => Cyclohexanone + Hydrogen peroxide + Ammonium  (cytosol)
   Genes: BE95_RS08760 or WP_001094491.1

5. (1-Hydroxycyclohexan-1-yl)acetyl-CoA cyclohexanone-lyase
   (1-Hydroxycyclohexan-1-yl)acetyl-CoA <=> Acetyl-CoA + Cyclohexanone + H+  (cytosol)
   Genes: WP_001013499.1 or BE95_RS19150

6. cis-3-Chloro-2-propene-1-ol:NAD+ oxidoreductase
   cis-3-Chloro-2-propene-1-ol + NAD+ <=> cis-3-Chloroallyl aldehyde + H+ + NADH  (cytosol)
   Genes: BE95_RS04025 or WP_001058802.1 or BE95_RS15005 or BE95_RS19275 or WP_000741518.1 or BE95_RS13760 or BE95_RS00700

7. Cephalosporin-C acetylhdrolase
   Cephalosporin C + H2O <=> Acetate + Deacetylcephalosporin C + H+  (cytosol)
   Genes: WP_001336442.1

8. Malonyl-CoA:3,4-dichloroaniline N-malonyltransferase
   3,4-Dichloroaniline + Malonyl-CoA <=> N-(3,4-Dichlorophenyl)-malonamate + CoA  (cytosol)
   Genes: BE95_RS13830 or WP_000187924.1

9. Dichloromethane chloride-lyase (chloride-hydrolysing)
   Dichloromethane + H2O <=> 2 Hydrochloric Acid + formaldehyde  (cytosol)
   Genes: WP_000281668.1 or BE95_RS02985 or BE95_RS06680

10. formaldehyde:NAD+ oxidoreductase (mycothiol-formylating)
   formaldehyde + Mycothiol + NAD+ <=> H+ + NADH + S-Formylmycothiol  (cytosol)
   Genes: WP_000799956.1 or BE95_RS04885

11. 5,6-dihydro-5-fluorouracil amidohydrolase
   5,6-Dihydro-5-fluorouracil + H2O <=> alpha-Fluoro-beta-ureidopropionic acid + H+  (cytosol)
   Genes: BE95_RS01270

12. 5-deoxy-5-fluorocytidine aminohydrolase
   5-Deoxy-5-fluorocytidine + H2O + H+ <=> 5-Deoxy-5-fluorouridine + Ammonium  (cytosol)
   Genes: BE95_RS18330

13. N-Formimino-L-aspartate iminohydrolase
   H2O + N-Formimino-L-aspartate <=> N-Formyl-L-aspartate + Ammonium  (cytosol)
   Genes: BE95_RS18390

14. ATP:5-fluorodeoxyuridine 5-phosphotransferase
   5-Fluorodeoxyuridine + ATP <=> 5-Fluorodeoxyuridine monophosphate + ADP  (cytosol)
   Genes: WP_001173673.1

15. ATP:5-fluorouridine 5-phosphotransferase
   5-Fluorouridine + ATP <=> 5-Fluorouridine monophosphate + ADP  (cytosol)
   Genes: BE95_RS07755 or WP_000808393.1

16. 5-fluorouridine monophosphate:diphosphate phospho-alpha-D-ribosyl-transferase
   5-Fluorouracil + H+ + 5-Phospho-alpha-D-ribose 1-diphosphate <=> 5-Fluorouridine monophosphate + Diphosphate  (cytosol)
   Genes: WP_000334220.1 or BE95_RS09935

17. ATP:guanidinoethyyl-methyl-phosphate phosphotransferase
   ATP + Guanidinoethyl methyl phosphate <=> ADP + H+ + N-Phosphoguanidinoethyl methyl phosphate  (cytosol)
   Genes: BE95_RS09125 or WP_000529576.1

18. 4-Hydroxybenzoylformate carboxy-lyase
   4-Hydroxybenzoylformate + H+ <=> 4-Hydroxybenzaldehyde (iJN746) + CO2  (cytosol)
   Genes: BE95_RS12245

19. Trichloroethanol:NAD+ Oxidoreductase, EC 1.1.1.1
   Chloral Hydrate + H+ + NADH => Trichloroethanol + H2O + NAD+  (cytosol)
   Genes: BE95_RS19275 or WP_000741518.1 or BE95_RS13760 or BE95_RS00700 or BE95_RS04025 or WP_001058802.1 or BE95_RS15005
   KEGG R07105

20. 4-Hydroxymethylsalicylaldehyde: NAD+ Oxidoreductase
   2-Hydroxy-4-hydroxymethyl-benzaldehyde + H2O + NAD+ <=> 4-Hydroxymethylsalicylate + 2 H+ + NADH  (cytosol)
   Genes: BE95_RS04885 or WP_000799956.1

21. 1-Hydroxy-2-naphthaldehyde: NAD+ Oxidoreductase
   1-Hydroxy-2-naphthaldehyde + H2O + NAD+ <=> 1-Hydroxy-2-naphthoate + 2 H+ + NADH  (cytosol)
   Genes: WP_000799956.1 or BE95_RS04885

22. 2-hydroxy-6-oxocyclohexane-1-carbonyl-CoA hydrolase (decyclizing)
   6-Oxo-2-hydroxycyclohexane-1-carboxyl-CoA + H2O <=> 3-Hydroxypimelyl-CoA + H+  (cytosol)
   Genes: BE95_RS19135 or BE95_RS10680

23. 4-hydroxy-5-phenyltetrahydro-1,3-oxazin-2-one:NAD+ oxidoreductase
   4-Hydroxy-5-phenyltetrahydro-1,3-oxazin-2-one + NAD+ <=> 5-Phenyl-1,3-oxazinane-2,4-dione + H+ + NADH  (cytosol)
   Genes: BE95_RS15005 or WP_001058802.1 or BE95_RS04025 or BE95_RS00700 or BE95_RS13760 or WP_000741518.1 or BE95_RS19275

24. 3-Isopropylbut-3-enoyl-CoA thioesterase
   3-Isopropylbut-3-enoyl-CoA + H2O <=> 3-Isopropylbut-3-enoic acid + CoA + 2 H+  (cytosol)
   Genes: BE95_RS19135 or BE95_RS10680

25. 2-Ketocyclohexane-1-carboxyl-CoA Hydrolase
   2-Oxocyclohexane-1-carbonyl-CoA + H2O <=> 2 H+ + Pimeloyl-CoA  (cytosol)
   Genes: BE95_RS19135 or BE95_RS10680

26. ATP:5-methyldeoxycytidine-5-phosphate phosphotransferase
   ATP + Deoxy-5-methylcytidylate <=> 5-Methyldeoxycytidine diphosphate + ADP  (cytosol)
   Genes: WP_000224573.1

27. 3-Methylsalicylaldehyde: NAD+ Oxidoreductase
   H2O + 2-Hydroxy-3-methylbenzaldehyde + NAD+ <=> 3-Methylsalicylate + 2 H+ + NADH  (cytosol)
   Genes: WP_000799956.1 or BE95_RS04885

28. 1-Naphthaldehyde: NAD+ Oxidoreductase
   1-Naphthaldehyde + H2O + NAD+ <=> alpha-Naphthoic acid + 2 H+ + NADH  (cytosol)
   Genes: BE95_RS04885 or WP_000799956.1

29. 2-Naphthaldehyde: NAD+ Oxidoreductase
   2-Naphthaldehyde + H2O + NAD+ <=> beta-Naphthoic acid + 2 H+ + NADH  (cytosol)
   Genes: BE95_RS04885 or WP_000799956.1

30. Penicillin hydrolase
   H2O + Penicillin <=> H+ + Penicilloic acid  (cytosol)
   Genes: BE95_RS01270

31. Pentanamide amidohydrolase
   H2O + Pentanamide <=> Valeric Acid + Ammonium  (cytosol)
   Genes: WP_000912724.1

32. Penicillin G Hydrolase
   H2O + Penicillin G => Benzylpenicilloic acid + H+  (cytosol)
   Genes: BE95_RS01270

33. 2-phenyl-1,3-propanediol monocarbamate:NAD+ oxidoreductase
   2-Phenyl-1,3-propanediol monocarbamate + NAD+ <=> 3-Carbamoyl-2-phenylpropionaldehyde + H+ + NADH  (cytosol)
   Genes: WP_001058802.1 or BE95_RS15005 or BE95_RS04025 or BE95_RS00700 or BE95_RS13760 or BE95_RS19275 or WP_000741518.1

34. trans-3-Chloro-2-propene-1-ol:NAD+ oxidoreductase
   NAD+ + trans-3-Chloro-2-propene-1-ol <=> H+ + NADH + trans-3-Chloroallyl aldehyde  (cytosol)
   Genes: BE95_RS13760 or BE95_RS00700 or WP_000741518.1 or BE95_RS19275 or BE95_RS15005 or WP_001058802.1 or BE95_RS04025

35. 6-thioinosine 5-monophosphate:NAD+ oxidoreductase
   6-Thioinosine 5-monophosphate + H2O + NAD+ <=> 6-Thioxanthine 5-monophosphate + H+ + NADH  (cytosol)
   Genes: WP_001299507.1

36. ATP:viomycin O-phosphotransferase
   ATP + Viomycin <=> ADP + H+ + O-Phosphoviomycin  (cytosol)
   Genes: WP_000002907.1 or BE95_RS01805